Histidine metabolism in Fusobacterium nucleatum subsp nucleatum ATCC 25586
Subsystem of AGORA2 Fusobacterium nucleatum subsp nucleatum ATCC 25586, a genome-scale metabolic model of Fusobacterium nucleatum subsp nucleatum ATCC 25586, version 2.01. It holds 5 reactions and 8 genes.

1. Histidase (HISD), EC 4.3.1.3
   L-histidine → Ammonium + Urocanate  (cytosol)
   Genes: g.191.peg.1412 or g.191.peg.52

2. Urocanase (URCN), EC 4.2.1.49
   H2O + Urocanate → 4-Imidazolone-5-propanoate  (cytosol)
   Genes: g.191.peg.1004 or g.191.peg.247

3. Imidazolonepropionase (IZPN), EC 3.5.2.7
   4-Imidazolone-5-propanoate + H2O → N-Formimidoyl-L-glutamate + H+  (cytosol)
   Genes: g.191.peg.547 or g.191.peg.1301

4. formimidoylglutamase (FGLU), EC 3.5.3.8
   N-Formimidoyl-L-glutamate + H2O + H+ → Formamide + L-glutamate  (cytosol)
   Genes: ((g.191.peg.797)) or ((g.191.peg.13))

5. Glutamate Formimidoyltransferase (GluForTx), EC 2.1.2.5, 4.3.1.4
   N-Formimidoyl-L-glutamate + H+ + 5,6,7,8-Tetrahydrofolate → 5-Formiminotetrahydrofolate + L-glutamate  (cytosol)

Genes: g.191.peg.797, g.191.peg.13, g.191.peg.1412, g.191.peg.52, g.191.peg.547, g.191.peg.1301, g.191.peg.1004, g.191.peg.247